GCA_002959915.1 (dienerlab/2026_strain_course): pyrimidine deoxyribonucleosides degradation
Organism: an organism or community that the file does not name
10 reactions and 2 genes.

- Phosphate + Thymidine <=> Thymine + deoxyribose-1-phosphate in the cytosol. thymidine:phosphate deoxy-alpha-D-ribosyltransferase (EC 2.4.2.2, 2.4.2.4), encoded by PPDE01000001_1_157.
- Phosphate + Deoxyguanosine <=> Guanine + deoxyribose-1-phosphate in the cytosol. Deoxyguanosine:orthophosphate ribosyltransferase (EC 2.4.2.2, 2.4.2.4), encoded by PPDE01000001_1_157 or PPDE01000008_1_346.
- Phosphate + Deoxyuridine <=> Uracil + deoxyribose-1-phosphate in the cytosol. deoxyuridine:orthophosphate 2-deoxy-D-ribosyltransferase (EC 2.4.2.2, 2.4.2.4), encoded by PPDE01000001_1_157 or PPDE01000008_1_346.
- Phosphate + Uridine <=> Uracil + Ribose 1-phosphate in the cytosol. Uridine:phosphate alpha-D-ribosyltransferase (EC 2.4.2.2, 2.4.2.4), encoded by PPDE01000001_1_157.
- Phosphate + Cytidine <=> Ribose 1-phosphate + Cytosine in the cytosol. Cytidine:orthophosphate alpha-D-ribosyltransferase (EC 2.4.2.2, 2.4.2.4), encoded by PPDE01000001_1_157.
- Ribose 1-phosphate + 5-FU <=> Phosphate + 5-Fluorouridine in the cytosol. 5-fluorouridine:phosphate alpha-D-ribosyltransferase (EC 2.4.2.3, 2.4.2.2), encoded by PPDE01000001_1_157.
- Phosphate + Deoxyinosine <=> deoxyribose-1-phosphate + HYXN in the cytosol. Deoxyinosine:orthophosphate ribosyltransferase (EC 2.4.2.2, 2.4.2.4), encoded by PPDE01000001_1_157 or PPDE01000008_1_346.
- deoxyribose-1-phosphate + 5-FU <=> Phosphate + Floxuridine in the cytosol. 5-fluorodeoxyuridine:phosphate deoxy-alpha-D-ribosyltransferase (EC 2.4.2.2, 2.4.2.4), encoded by PPDE01000001_1_157.
- Phosphate + N-D-Ribosylpyrimidine => H+ + Ribose 1-phosphate + Pyrimidine in the cytosol. Pyrimidine-nucleoside:orthophosphate alpha-D-ribosyltransferase (EC 2.4.2.2, 2.4.2.4), encoded by PPDE01000001_1_157.
- Phosphate + Doxifluridine <=> 5-FU + 5-Deoxyribose-1-phosphate in the cytosol. 5'-deoxy-5-fluorouridine:phosphate deoxy-alpha-D-ribosyltransferase (EC 2.4.2.2, 2.4.2.4), encoded by PPDE01000001_1_157.

Genes: PPDE01000001_1_157, PPDE01000008_1_346